A KEGG organism pathway
Organism: Halorhabdus sp. CBA1104 (Prokaryotes > Archaea > Methanobacteriota > Halorhabdus)
Derived from the reference map by orthology, which does not show that the pathway is active here.

## Reactions
  trans-3-Chloro-2-propene-1-ol => trans-3-Chloroallyl aldehyde. trans-3-Chloro-2-propene-1-ol + NAD+ <=> trans-3-Chloroallyl aldehyde + NADH + H+ (R05233, EC 1.1.1.1). Catalysed by alcohol dehydrogenase, propanol-preferring: Hrd1104_09490.
  cis-3-Chloro-2-propene-1-ol => cis-3-Chloroallyl aldehyde. cis-3-Chloro-2-propene-1-ol + NAD+ <=> cis-3-Chloroallyl aldehyde + NADH + H+ (R05234, EC 1.1.1.1). Catalysed by alcohol dehydrogenase, propanol-preferring: Hrd1104_09490.

The pathway described above: Chloroalkane and chloroalkene degradation - Halorhabdus sp. CBA1104
KEGG pathway hala00625
Class: Metabolism > Xenobiotics biodegradation and metabolism
